Organism: Homo sapiens
Category: Metabolic

## Description
A triglyceride (TG, triacylglycerol, TAG, or triacylglyceride) is an ester derived from glycerol and three fatty acids. Triglycerides are the main constituents of body fat in humans and other animals, as well as vegetable fat. They are also present in the blood to enable the bidirectional transference of adipose fat and blood glucose from the liver, and are a major component of human skin oils. (Wikipedia) De novo biosynthesis of triglycerides is also known as the phosphatidic acid pathway, and it is mainly associated with the liver and adipose tissue. All membrane-localized enzymes are coloured dark green in the image. First, dihydroxyacetone phosphate (or glycerone phosphate) from glycolysis is used by the cytosolic enzyme glycerol-3-phosphate dehydrogenase [NAD(+)] to synthesize sn-glycerol 3-phosphate. Second, the mitochondrial outer membrane enzyme glycerol-3-phosphate acyltransferase esterifies an acyl-group to the sn-1 position of sn-glycerol 3-phosphate to form 1-acyl-sn-glycerol 3-phosphate (lysophosphatidic acid or LPA). The next three steps are localized to the endoplasmic reticulum membrane. The enzyme 1-acyl-sn-glycerol-3-phosphate acyltransferase converts LPA into phosphatidic acid (1,2-diacyl-sn-glycerol 3-phosphate) by esterifying an acyl-group to the sn-2 position of the glycerol backbone. Next, magnesium-dependent phosphatidate phosphatase catalyzes the conversion of phosphatidic acid into diacylglycerol. Last, the enzyme diacylglycerol O-acyltransferase synthesizes triacylglycerol from diacylglycerol and a fatty acyl-CoA.

## Reactions and transport
1. NADH + Dihydroxyacetone phosphate + Hydrogen Ion => NAD + Glycerol 3-phosphate; enzyme: Glycerol-3-phosphate dehydrogenase [NAD(+)], cytoplasmic (GPD1)
2. Tetracosanoyl-CoA + Glycerol 3-phosphate => Coenzyme A + LPA(24:0/0:0); enzyme: Glycerol-3-phosphate acyltransferase 1, mitochondrial (GPAM)
3. LPA(24:0/0:0) + Meadoyl-CoA => Coenzyme A + PA(24:0/20:3(5Z,8Z,11Z)); enzyme: 1-acyl-sn-glycerol-3-phosphate acyltransferase alpha (AGPAT1)
4. Water + PA(24:0/20:3(5Z,8Z,11Z)) => DG(24:0/20:3(5Z,8Z,11Z)/0:0) + Phosphate; enzyme: Phosphatidate phosphatase LPIN1 (LPIN1)
5. DG(24:0/20:3(5Z,8Z,11Z)/0:0) + Meadoyl-CoA => Coenzyme A + TG(24:0/20:3(5Z,8Z,11Z)/20:3(5Z,8Z,11Z)); enzyme: Diacylglycerol O-acyltransferase 1 (DGAT1)

## Linked pathways
Glycolysis via Dihydroxyacetone phosphate

## Proteins
Glycerol-3-phosphate acyltransferase 1, mitochondrial (GPAM, Q9HCL2); Glycerol-3-phosphate dehydrogenase [NAD(+)], cytoplasmic (GPD1, P21695); 1-acyl-sn-glycerol-3-phosphate acyltransferase alpha (AGPAT1, Q99943); Diacylglycerol O-acyltransferase 1 (DGAT1, O75907); Phosphatidate phosphatase LPIN1 (LPIN1, Q14693)

## Metabolites
Coenzyme A; DG(24:0/20:3(5Z,8Z,11Z)/0:0); Dihydroxyacetone phosphate; Glycerol 3-phosphate; Hydrogen Ion; LPA(24:0/0:0); Meadoyl-CoA; NAD; NADH; PA(24:0/20:3(5Z,8Z,11Z)); Phosphate; TG(24:0/20:3(5Z,8Z,11Z)/20:3(5Z,8Z,11Z)); Tetracosanoyl-CoA; Water

## References
PMID 18238778, PMID 21873652, PMID 16214399, PMID 8944226, PMID 24549054, PMID 7772607, PMID 14702039, PMID 17974005

Pathway: De Novo Triacylglycerol Biosynthesis TG(24:0/20:3(5Z,8Z,11Z)/20:3(5Z,8Z,11Z)) (SMP0020330, PW021205)